Butanoate metabolism - Streptomyces sp. SM17
KEGG pathway stsm00650
Organism: Streptomyces sp. SM17 (Prokaryotes > Bacteria > Actinomycetota > Streptomyces)
Genes are placed on KEGG's reference pathway by orthology. The organism may not use every step.
Only part of this genome's gene assignments is listed here.
Class: Metabolism > Carbohydrate metabolism

[Reactions]
Acetyl-CoA <=> Acetoacetyl-CoA. 2 Acetyl-CoA <=> CoA + Acetoacetyl-CoA (R00238, EC 2.3.1.9). Catalysed by acetyl-CoA C-acetyltransferase: B9S66_19805.
4-Aminobutanoate <=> Succinate semialdehyde. 4-Aminobutanoate + 2-Oxoglutarate <=> Succinate semialdehyde + L-Glutamate (R01648, EC 2.6.1.19). Catalysed by 4-aminobutyrate aminotransferase / (S)-3-amino-2-methylpropionate transaminase / 5-aminovalerate transaminase: gabT (B9S66_23980).
Pyruvate => (S)-2-Acetolactate. (S)-2-Acetolactate + CO2 <=> 2 Pyruvate (R00226, EC 2.2.1.6). Catalysed by acetolactate synthase I/II/III large subunit: B9S66_23180.
Crotonoyl-CoA => Butanoyl-CoA. Butanoyl-CoA + NADP+ <=> Crotonoyl-CoA + NADPH + H+ (R09738, EC 1.3.1.86). Catalysed by crotonyl-CoA reductase: ccrA (B9S66_27360).
Maleic acid <=> Fumarate (R01087, EC 5.2.1.1). Catalysed by maleate isomerase: B9S66_21120.
